Primary bile acid biosynthesis in Lactiplantibacillus plantarum WCFS1
Subsystem of LPL_RA2 (Devlin-Moyer/macaw), a genome-scale metabolic model of Lactiplantibacillus plantarum WCFS1. It holds 4 reactions and 4 genes.

1. Taurocholate amidohydrolase (R02797), EC 3.5.1.24
   H2O + Taurocholate ⇌ Taurine + Cholic acid  (system)
   Genes: lp_3536 or lp_0067 or lp_3362 or lp_2572

2. Glycocholate amidohydrolase (R05835), EC 3.5.1.24
   H2O + Glycocholate ⇌ Glycine + Cholic acid  (system)
   Genes: lp_3536 or lp_0067 or lp_3362 or lp_2572

3. Glycochenodeoxycholate amidohydrolase (R03975), EC 3.5.1.24
   H2O + Glycochenodeoxycholate → Glycine + Chenodeoxycholate  (system)
   Genes: lp_3536 or lp_0067 or lp_3362 or lp_2572

4. chenodeoxycholoyltaurine amidohydrolase (R03977), EC 3.5.1.24, 3.5.1.74
   H2O + Taurochenodeoxycholate → Taurine + Chenodeoxycholate  (system)
   Genes: lp_3536 or lp_0067 or lp_3362 or lp_2572